One subsystem of SRR9220386.asm1 (Gibbons-Lab/2021_microbiome_course_data), a genome-scale metabolic model of an organism or community that the file does not name: 3 reactions and 2 genes.
The model file names no subsystems; reactions are grouped by the subsystem or pathway that their identifiers have in BiGG, VMH, KEGG or MetaCyc, so a group may be only a fragment of its pathway.

1. Cellulose synthase  UDP forming
   H2O [cytosol] + 4 UDPglucose [cytosol] -> Cellulose (n=4 repeating units) [periplasm] + 4 H+ [cytosol] + 4 UDP [cytosol]
   Genes: k141_60_6

2. Endo 1 4 D glucanase cellolose
   Cellulose (n=4 repeating units) + H2O -> 2 Cellobiose  (periplasm)

3. Beta glucosidase  periplasmic
   Cellobiose + H2O -> 2 D-Glucose  (periplasm)
   Genes: k141_16_55

Subsystem: Cell Envelope Biosynthesis, Cellulose Metabolism